Terpenoid backbone biosynthesis in Lactobacillus casei A2 362
Subsystem of AGORA2 Lactobacillus casei A2 362, a genome-scale metabolic model of Lactobacillus casei A2 362, version 2.01. It holds 9 reactions and 7 genes.
Reactions are grouped by the subsystem they have in other AGORA2 strains.

1. 4-(cytidine 5-diphospho)-2-C-methyl-D-erythritol kinase (CDPMEK), EC 2.7.1.148
   4-(cytidine 5-diphospho)-2-C-methyl-D-erythritol + ATP => 2-phospho-4-(cytidine 5-diphospho)-2-C-methyl-D-erythritol + ADP + H+  (cytoplasm)
   Genes: LCA2362_RS0108035
   MetaNetX MNXR1102

2. 1-deoxy-D-xylulose 5-phosphate synthase (DXPS), EC 4.1.3.37
   Glyceraldehyde 3-phosphate + H+ + Pyruvate => CO2 + 1-deoxy-D-xylulose 5-phosphate  (cytoplasm)
   MetaNetX MNXR55306

3. geranylgeranyltranstransferase (GGTT), EC 2.5.1.81
   2-trans,6-trans,10-trans-geranylgeranyl diphosphate(3-) + Isopentenyl diphosphate => all-trans-Pentaprenyl diphosphate + Diphosphate  (cytoplasm)
   Genes: LCA2362_RS0108695 or LCA2362_RS0105935 or LCA2362_RS0108690
   MetaNetX MNXR71442

4. trans-pentaprenyltranstransferase (PPTT), EC 2.5.1.90
   Isopentenyl diphosphate + all-trans-Pentaprenyl diphosphate => all-trans-Hexaprenyl diphosphate + Diphosphate  (cytoplasm)
   Genes: LCA2362_RS0105935 or LCA2362_RS0108695 or LCA2362_RS0108690
   MetaNetX MNXR74519

5. trans-hexaprenyltranstransferase (HEXTT), EC 2.5.1.30
   all-trans-Hexaprenyl diphosphate + Isopentenyl diphosphate => all-trans-Heptaprenyl diphosphate + Diphosphate  (cytoplasm)
   Genes: LCA2362_RS0108690 and (LCA2362_RS0105935 or LCA2362_RS0108695)
   MetaNetX MNXR69238

6. all-trans-Heptaprenyltransferase (HETT), EC 2.5.1.90
   all-trans-Heptaprenyl diphosphate + Isopentenyl diphosphate => all-trans-Octaprenyl diphosphate + Diphosphate  (cytoplasm)
   MetaNetX MNXR74518

7. Hexaprenyl-pyrophosphate-synthase (IPFPHS), EC 2.5.1.83
   Farnesyl diphosphate + 3 Isopentenyl diphosphate => all-trans-Hexaprenyl diphosphate + 3 Diphosphate  (cytoplasm)
   MetaNetX MNXR57406

8. dimethylallyl-diphosphate:leachianone-G 2-dimethylallyltransferase (LCNGDMAT)
   Dimethylallyl diphosphate + Leachianone G <=> Diphosphate + Sophoraflavanone G  (cytoplasm)
   Genes: LCA2362_RS0105645

9. S-prenyl-L-cysteine:oxygen oxidoreductase (PCYSOR)
   H2O + O2 + Prenyl-L-cysteine => L-cysteine + Hydrogen peroxide + Prenal  (cytoplasm)
   Genes: WP_003579100.1 or WP_003578847.1

Genes: LCA2362_RS0108035, LCA2362_RS0108695, LCA2362_RS0105935, LCA2362_RS0108690, LCA2362_RS0105645, WP_003579100.1, WP_003578847.1